A KEGG organism pathway
Organism: Roseburia intestinalis XB6B4 (Prokaryotes > Bacteria > Clostridia > Roseburia) (part 1 of 5)
Genes are placed on KEGG's reference pathway by orthology. The organism may not use every step.

Reaction sequence 1:
1) Pyruvate <=> (S)-2-Acetolactate. (S)-2-Acetolactate + CO2 <=> 2 Pyruvate (R00226, EC 2.2.1.6). Catalysed by acetolactate synthase I/II/III large subunit: RO1_05290, RO1_17160; acetolactate synthase I/III small subunit: RO1_13140, RO1_17170.
2) (S)-2-Acetolactate <=> 3-Hydroxy-3-methyl-2-oxobutanoic acid (R05071, EC 1.1.1.86). Catalysed by ketol-acid reductoisomerase: RO1_13150.
3) 3-Hydroxy-3-methyl-2-oxobutanoic acid => (R)-2,3-Dihydroxy-3-methylbutanoate. (R)-2,3-Dihydroxy-3-methylbutanoate + NADP+ <=> 3-Hydroxy-3-methyl-2-oxobutanoic acid + NADPH + H+ (R04440, EC 1.1.1.86). Catalysed by ketol-acid reductoisomerase: RO1_13150.
  Alternative to steps 2-3: (S)-2-Acetolactate => (R)-2,3-Dihydroxy-3-methylbutanoate. (R)-2,3-Dihydroxy-3-methylbutanoate + NADP+ <=> (S)-2-Acetolactate + NADPH + H+ (R04439, EC 1.1.1.86). Catalysed by ketol-acid reductoisomerase: RO1_13150.
4) (R)-2,3-Dihydroxy-3-methylbutanoate <=> 3-Methyl-2-oxobutanoic acid. (R)-2,3-Dihydroxy-3-methylbutanoate <=> 3-Methyl-2-oxobutanoic acid + H2O (R04441, EC 4.2.1.9). Catalysed by dihydroxy-acid dehydratase: RO1_05280, RO1_19410.
5) 3-Methyl-2-oxobutanoic acid <=> L-Valine. L-Valine + 2-Oxoglutarate <=> 3-Methyl-2-oxobutanoic acid + L-Glutamate (R01214, EC 2.6.1.42). Catalysed by branched-chain amino acid aminotransferase: RO1_03740.
6) New starting compound: 2-Oxobutanoate <=> (S)-2-Aceto-2-hydroxybutanoate. Pyruvate + 2-Oxobutanoate <=> (S)-2-Aceto-2-hydroxybutanoate + CO2 (R08648, EC 2.2.1.6). Catalysed by acetolactate synthase I/II/III large subunit: RO1_05290, RO1_17160; acetolactate synthase I/III small subunit: RO1_13140, RO1_17170.
7) (S)-2-Aceto-2-hydroxybutanoate <=> (R)-3-Hydroxy-3-methyl-2-oxopentanoate (R05069, EC 1.1.1.86). Catalysed by ketol-acid reductoisomerase: RO1_13150.
8) (R)-3-Hydroxy-3-methyl-2-oxopentanoate => (R)-2,3-Dihydroxy-3-methylpentanoate. (R)-2,3-Dihydroxy-3-methylpentanoate + NADP+ <=> (R)-3-Hydroxy-3-methyl-2-oxopentanoate + NADPH + H+ (R05068, EC 1.1.1.86). Catalysed by ketol-acid reductoisomerase: RO1_13150.
9) (R)-2,3-Dihydroxy-3-methylpentanoate <=> (S)-3-Methyl-2-oxopentanoic acid. (R)-2,3-Dihydroxy-3-methylpentanoate <=> (S)-3-Methyl-2-oxopentanoic acid + H2O (R05070, EC 4.2.1.9). Catalysed by dihydroxy-acid dehydratase: RO1_05280, RO1_19410.
10) (S)-3-Methyl-2-oxopentanoic acid <=> L-Isoleucine. L-Isoleucine + 2-Oxoglutarate <=> (S)-3-Methyl-2-oxopentanoic acid + L-Glutamate (R02199, EC 2.6.1.42). Catalysed by branched-chain amino acid aminotransferase: RO1_03740.

Reaction sequence 2:
1) 5-Phospho-alpha-D-ribose 1-diphosphate <=> 1-(5-Phospho-D-ribosyl)-ATP. 1-(5-Phospho-D-ribosyl)-ATP + Diphosphate <=> ATP + 5-Phospho-alpha-D-ribose 1-diphosphate (R01071, EC 2.4.2.17). Catalysed by ATP phosphoribosyltransferase: RO1_14090; ATP phosphoribosyltransferase regulatory subunit: RO1_14080.
2) 1-(5-Phospho-D-ribosyl)-ATP <=> Phosphoribosyl-AMP. 1-(5-Phospho-D-ribosyl)-ATP + H2O <=> Phosphoribosyl-AMP + Diphosphate (R04035, EC 3.6.1.31). Catalysed by phosphoribosyl-AMP cyclohydrolase / phosphoribosyl-ATP pyrophosphohydrolase: RO1_14130.
3) Phosphoribosyl-AMP <=> 5-(5-Phospho-D-ribosylaminoformimino)-1-(5-phosphoribosyl)-imidazole-4-carboxamide. Phosphoribosyl-AMP + H2O <=> 5-(5-Phospho-D-ribosylaminoformimino)-1-(5-phosphoribosyl)-imidazole-4-carboxamide (R04037, EC 3.5.4.19). Catalysed by phosphoribosyl-AMP cyclohydrolase / phosphoribosyl-ATP pyrophosphohydrolase: RO1_14130.
4) 5-(5-Phospho-D-ribosylaminoformimino)-1-(5-phosphoribosyl)-imidazole-4-carboxamide <=> N-(5'-Phospho-D-1'-ribulosylformimino)-5-amino-1-(5''-phospho-D-ribosyl)-4-imidazolecarboxamide (R04640, EC 5.3.1.16). Catalysed by phosphoribosylformimino-5-aminoimidazole carboxamide ribotide isomerase: RO1_05120.
5) N-(5'-Phospho-D-1'-ribulosylformimino)-5-amino-1-(5''-phospho-D-ribosyl)-4-imidazolecarboxamide <=> D-erythro-1-(Imidazol-4-yl)glycerol 3-phosphate. N-(5'-Phospho-D-1'-ribulosylformimino)-5-amino-1-(5''-phospho-D-ribosyl)-4-imidazolecarboxamide + L-Glutamine <=> D-erythro-1-(Imidazol-4-yl)glycerol 3-phosphate + 1-(5'-Phosphoribosyl)-5-amino-4-imidazolecarboxamide + L-Glutamate (R04558, EC 4.3.2.10). Catalysed by imidazole glycerol-phosphate synthase subunit HisF: RO1_22350; imidazole glycerol-phosphate synthase subunit HisH: RO1_22340.
6) D-erythro-1-(Imidazol-4-yl)glycerol 3-phosphate <=> 3-(Imidazol-4-yl)-2-oxopropyl phosphate. D-erythro-1-(Imidazol-4-yl)glycerol 3-phosphate <=> 3-(Imidazol-4-yl)-2-oxopropyl phosphate + H2O (R03457, EC 4.2.1.19). Catalysed by imidazoleglycerol-phosphate dehydratase: RO1_14110.
7) 3-(Imidazol-4-yl)-2-oxopropyl phosphate <=> L-Histidinol phosphate. L-Histidinol phosphate + 2-Oxoglutarate <=> 3-(Imidazol-4-yl)-2-oxopropyl phosphate + L-Glutamate (R03243, EC 2.6.1.9). Catalysed by histidinol-phosphate aminotransferase: RO1_26560.
8) L-Histidinol phosphate <=> L-Histidinol. L-Histidinol phosphate + H2O <=> L-Histidinol + Orthophosphate (R03013, EC 3.1.3.15). Catalysed by histidinol-phosphatase (PHP family): RO1_27420.
9) L-Histidinol <=> L-Histidinal. L-Histidinol + NAD+ <=> L-Histidinal + NADH + H+ (R03012, EC 1.1.1.23). Catalysed by histidinol dehydrogenase: RO1_14100.
10) L-Histidinal <=> L-Histidine. L-Histidinal + H2O + NAD+ <=> L-Histidine + NADH + H+ (R01163, EC 1.1.1.23). Catalysed by histidinol dehydrogenase: RO1_14100.

Reaction sequence 3:
1) L-Glutamate <=> N-Acetyl-L-glutamate. Acetyl-CoA + L-Glutamate <=> CoA + N-Acetyl-L-glutamate (R00259, EC 2.3.1.1). Catalysed by glutamate N-acetyltransferase / amino-acid N-acetyltransferase: RO1_06340; N-acetylglutamate synthase: RO1_06330.
2) N-Acetyl-L-glutamate <=> N-Acetyl-L-glutamate 5-phosphate. ATP + N-Acetyl-L-glutamate <=> ADP + N-Acetyl-L-glutamate 5-phosphate (R02649, EC 2.7.2.8). Catalysed by acetylglutamate kinase: RO1_06350.
3) N-Acetyl-L-glutamate 5-phosphate <=> N-Acetyl-L-glutamate 5-semialdehyde. N-Acetyl-L-glutamate 5-semialdehyde + Orthophosphate + NADP+ <=> N-Acetyl-L-glutamate 5-phosphate + NADPH + H+ (R03443, EC 1.2.1.38). Catalysed by N-acetyl-gamma-glutamyl-phosphate reductase: RO1_06320.
4) N-Acetyl-L-glutamate 5-semialdehyde <=> N-Acetylornithine. N-Acetylornithine + 2-Oxoglutarate <=> N-Acetyl-L-glutamate 5-semialdehyde + L-Glutamate (R02283, EC 2.6.1.11). Catalysed by acetylornithine/N-succinyldiaminopimelate aminotransferase: RO1_06360.
5) N-Acetylornithine <=> L-Ornithine. N-Acetylornithine + L-Glutamate <=> L-Ornithine + N-Acetyl-L-glutamate (R02282, EC 2.3.1.35). Catalysed by glutamate N-acetyltransferase / amino-acid N-acetyltransferase: RO1_06340.

Reaction sequence 4:
1) D-Fructose 6-phosphate + D-Glyceraldehyde 3-phosphate <=> D-Erythrose 4-phosphate + D-Xylulose 5-phosphate (R01067, EC 2.2.1.1). Catalysed by transketolase: RO1_01550, RO1_01560, RO1_27580, RO1_27590.
2) D-Erythrose 4-phosphate + D-Fructose 6-phosphate <=> Sedoheptulose 7-phosphate + D-Glyceraldehyde 3-phosphate. Sedoheptulose 7-phosphate + D-Glyceraldehyde 3-phosphate <=> D-Erythrose 4-phosphate + D-Fructose 6-phosphate (R08575, EC 2.2.1.2). Catalysed by transaldolase: RO1_27570.
3) Sedoheptulose 7-phosphate + D-Glyceraldehyde 3-phosphate <=> D-Ribose 5-phosphate + D-Xylulose 5-phosphate (R01641, EC 2.2.1.1). Catalysed by transketolase: RO1_01550, RO1_01560, RO1_27580, RO1_27590.
4) D-Xylulose 5-phosphate <=> D-Ribulose 5-phosphate. D-Ribulose 5-phosphate <=> D-Xylulose 5-phosphate (R01529, EC 5.1.3.1). Catalysed by ribulose-phosphate 3-epimerase: RO1_39460.
5) D-Ribulose 5-phosphate <=> D-Ribose 5-phosphate. D-Ribose 5-phosphate <=> D-Ribulose 5-phosphate (R01056, EC 5.3.1.6). Catalysed by ribose 5-phosphate isomerase B: RO1_39560.

Reaction sequence 5:
1) Pantothenate <=> D-4'-Phosphopantothenate. ATP + Pantothenate <=> ADP + D-4'-Phosphopantothenate (R03018, EC 2.7.1.33). Catalysed by type III pantothenate kinase: RO1_32950.
2) D-4'-Phosphopantothenate <=> (R)-4'-Phosphopantothenoyl-L-cysteine. CTP + D-4'-Phosphopantothenate + L-Cysteine <=> CMP + Diphosphate + (R)-4'-Phosphopantothenoyl-L-cysteine (R04231, EC 6.3.2.5). Catalysed by phosphopantothenoylcysteine decarboxylase / phosphopantothenate---cysteine ligase: RO1_20250.
3) (R)-4'-Phosphopantothenoyl-L-cysteine <=> Pantetheine 4'-phosphate. (R)-4'-Phosphopantothenoyl-L-cysteine <=> Pantetheine 4'-phosphate + CO2 (R03269, EC 4.1.1.36). Catalysed by phosphopantothenoylcysteine decarboxylase / phosphopantothenate---cysteine ligase: RO1_20250.
4) Pantetheine 4'-phosphate <=> Dephospho-CoA. ATP + Pantetheine 4'-phosphate <=> Diphosphate + Dephospho-CoA (R03035, EC 2.7.7.3). Catalysed by pantetheine-phosphate adenylyltransferase: RO1_13990.
5) Dephospho-CoA <=> CoA. ATP + Dephospho-CoA <=> ADP + CoA (R00130, EC 2.7.1.24). Catalysed by dephospho-CoA kinase: RO1_22580.

Reaction sequence 6:
1) D-Galacturonate <=> D-Tagaturonate (R01983, EC 5.3.1.12). Catalysed by glucuronate isomerase: RO1_13490.
2) D-Tagaturonate <=> D-Altronate. D-Altronate + NAD+ <=> D-Tagaturonate + NADH + H+ (R02555, EC 1.1.1.58). Catalysed by tagaturonate reductase: RO1_13510.
3) D-Altronate <=> 2-Dehydro-3-deoxy-D-gluconate. D-Altronate <=> 2-Dehydro-3-deoxy-D-gluconate + H2O (R01540, EC 4.2.1.7). Catalysed by altronate hydrolase: RO1_13520.
4) 2-Dehydro-3-deoxy-D-gluconate <=> 2-Dehydro-3-deoxy-6-phospho-D-gluconate. ATP + 2-Dehydro-3-deoxy-D-gluconate <=> ADP + 2-Dehydro-3-deoxy-6-phospho-D-gluconate (R01541, EC 2.7.1.45). Catalysed by 2-dehydro-3-deoxygluconokinase: RO1_21640, RO1_21650.
5) 2-Dehydro-3-deoxy-6-phospho-D-gluconate <=> Pyruvate + D-Glyceraldehyde 3-phosphate. 2-Dehydro-3-deoxy-6-phospho-D-gluconate <=> D-Glyceraldehyde 3-phosphate + Pyruvate (R05605, EC 4.1.2.14). Catalysed by 2-dehydro-3-deoxyphosphogluconate aldolase / (4S)-4-hydroxy-2-oxoglutarate aldolase: RO1_17310.

Reaction sequence 7:
1) Tetrahydrofolate <=> 5,10-Methylenetetrahydrofolate. 5,10-Methylenetetrahydrofolate + Glycine + H2O <=> Tetrahydrofolate + L-Serine (R00945, EC 2.1.2.1). Catalysed by glycine hydroxymethyltransferase: RO1_04060.
2) 5,10-Methylenetetrahydrofolate <=> 5,10-Methenyltetrahydrofolate. 5,10-Methylenetetrahydrofolate + NADP+ <=> 5,10-Methenyltetrahydrofolate + NADPH (R01220, EC 1.5.1.5). Catalysed by methylenetetrahydrofolate dehydrogenase (NADP+) / methenyltetrahydrofolate cyclohydrolase: RO1_18160.
3) 5,10-Methenyltetrahydrofolate <=> 10-Formyltetrahydrofolate. 5,10-Methenyltetrahydrofolate + H2O <=> 10-Formyltetrahydrofolate + H+ (R01655, EC 3.5.4.9). Catalysed by methylenetetrahydrofolate dehydrogenase (NADP+) / methenyltetrahydrofolate cyclohydrolase: RO1_18160; methenyltetrahydrofolate cyclohydrolase: RO1_18170.
4) 10-Formyltetrahydrofolate <=> Tetrahydrofolate. Tetrahydrofolate + Formate + ATP <=> ADP + Orthophosphate + 10-Formyltetrahydrofolate (R00943, EC 6.3.4.3). Catalysed by formate--tetrahydrofolate ligase: RO1_14910.

Reaction sequence 8:
1) D-Galactose <=> alpha-D-Galactose (R10619, EC 5.1.3.3). Catalysed by aldose 1-epimerase: RO1_27610, RO1_31390.
2) alpha-D-Galactose <=> alpha-D-Galactose 1-phosphate. ATP + alpha-D-Galactose <=> ADP + alpha-D-Galactose 1-phosphate (R01092, EC 2.7.1.6). Catalysed by galactokinase: RO1_26510.
3) alpha-D-Galactose 1-phosphate + UDP-glucose <=> UDP-alpha-D-galactose + D-Glucose 1-phosphate. UDP-glucose + alpha-D-Galactose 1-phosphate <=> D-Glucose 1-phosphate + UDP-alpha-D-galactose (R00955, EC 2.7.7.12). Catalysed by UDPglucose--hexose-1-phosphate uridylyltransferase: RO1_26520.
4) UDP-alpha-D-galactose <=> UDP-glucose. UDP-glucose <=> UDP-alpha-D-galactose (R00291, EC 5.1.3.2). Catalysed by UDP-glucose 4-epimerase: RO1_34890, RO1_35320.

Reaction sequence 9:
1) 3-Methyl-2-oxobutanoic acid + Acetyl-CoA <=> alpha-Isopropylmalate. alpha-Isopropylmalate + CoA <=> Acetyl-CoA + 3-Methyl-2-oxobutanoic acid + H2O (R01213, EC 2.3.3.13). Catalysed by 2-isopropylmalate synthase: RO1_42230.
2) alpha-Isopropylmalate => (2R,3S)-3-Isopropylmalate. alpha-Isopropylmalate <=> 2-Isopropylmaleate + H2O (R03968, EC 4.2.1.33). Catalysed by 3-isopropylmalate/(R)-2-methylmalate dehydratase large subunit: RO1_13190; 3-isopropylmalate/(R)-2-methylmalate dehydratase small subunit: RO1_13200. Then: (2R,3S)-3-Isopropylmalate <=> 2-Isopropylmaleate + H2O (R04001, EC 4.2.1.33). Catalysed by 3-isopropylmalate/(R)-2-methylmalate dehydratase large subunit: RO1_13190; 3-isopropylmalate/(R)-2-methylmalate dehydratase small subunit: RO1_13200.
3) (2R,3S)-3-Isopropylmalate <=> 4-Methyl-2-oxopentanoate. (2R,3S)-3-Isopropylmalate + NAD+ <=> (2S)-2-Isopropyl-3-oxosuccinate + NADH + H+ (R04426, EC 1.1.1.85). Catalysed by 3-isopropylmalate dehydrogenase: RO1_05270. Then: 4-Methyl-2-oxopentanoate + CO2 <=> (2S)-2-Isopropyl-3-oxosuccinate (R01652). Non-enzymatic.

Reaction sequence 10:
1) D-Glucose 1-phosphate <=> dTDP-glucose. dTTP + D-Glucose 1-phosphate <=> Diphosphate + dTDP-glucose (R02328, EC 2.7.7.24). Catalysed by glucose-1-phosphate thymidylyltransferase: RO1_34760.
2) dTDP-glucose <=> dTDP-4-oxo-6-deoxy-D-glucose. dTDP-glucose <=> dTDP-4-oxo-6-deoxy-D-glucose + H2O (R06513, EC 4.2.1.46). Catalysed by dTDP-glucose 4,6-dehydratase: RO1_34750.
3) dTDP-4-oxo-6-deoxy-D-glucose <=> dTDP-4-dehydro-beta-L-rhamnose (R06514, EC 5.1.3.13). Catalysed by dTDP-4-dehydrorhamnose 3,5-epimerase: RO1_20340, RO1_34770.
4) dTDP-4-dehydro-beta-L-rhamnose <=> dTDP-L-rhamnose. dTDP-L-rhamnose + NADP+ <=> dTDP-4-dehydro-beta-L-rhamnose + NADPH + H+ (R02777, EC 1.1.1.133). Catalysed by dTDP-4-dehydrorhamnose reductase: RO1_34710.

Reaction sequence 11:
1) D-Fructose 6-phosphate <=> D-Glucosamine 6-phosphate. L-Glutamine + D-Fructose 6-phosphate <=> L-Glutamate + D-Glucosamine 6-phosphate (R00768, EC 2.6.1.16). Catalysed by glutamine---fructose-6-phosphate transaminase (isomerizing): RO1_17860.
2) D-Glucosamine 6-phosphate <=> alpha-D-Glucosamine 1-phosphate. alpha-D-Glucosamine 1-phosphate <=> D-Glucosamine 6-phosphate (R02060, EC 5.4.2.10). Catalysed by phosphoglucosamine mutase: RO1_34690.
3) alpha-D-Glucosamine 1-phosphate <=> N-Acetyl-alpha-D-glucosamine 1-phosphate. Acetyl-CoA + alpha-D-Glucosamine 1-phosphate <=> CoA + N-Acetyl-alpha-D-glucosamine 1-phosphate (R05332, EC 2.3.1.157). Catalysed by glucosamine-1-phosphate N-acetyltransferase: RO1_13020.
4) N-Acetyl-alpha-D-glucosamine 1-phosphate <=> UDP-N-acetyl-alpha-D-glucosamine. UTP + N-Acetyl-alpha-D-glucosamine 1-phosphate <=> Diphosphate + UDP-N-acetyl-alpha-D-glucosamine (R00416, EC 2.7.7.23). Catalysed by UDP-N-acetylglucosamine pyrophosphorylase: RO1_36760.

Reaction sequence 12:
1) 5-(2-Hydroxyethyl)-4-methylthiazole <=> 4-Methyl-5-(2-phosphooxyethyl)thiazole. ATP + 5-(2-Hydroxyethyl)-4-methylthiazole <=> ADP + 4-Methyl-5-(2-phosphooxyethyl)thiazole (R04448, EC 2.7.1.50). Catalysed by hydroxyethylthiazole kinase: RO1_02410.
2) New starting compound: 4-Amino-5-hydroxymethyl-2-methylpyrimidine <=> 4-Amino-2-methyl-5-(phosphooxymethyl)pyrimidine. ATP + 4-Amino-5-hydroxymethyl-2-methylpyrimidine <=> ADP + 4-Amino-2-methyl-5-(phosphooxymethyl)pyrimidine (R03471, EC 2.7.1.49). Catalysed by hydroxymethylpyrimidine/phosphomethylpyrimidine kinase: RO1_10530.
3) 4-Amino-2-methyl-5-(phosphooxymethyl)pyrimidine <=> 4-Amino-5-hydroxymethyl-2-methylpyrimidine diphosphate. ATP + 4-Amino-2-methyl-5-(phosphooxymethyl)pyrimidine <=> ADP + 4-Amino-5-hydroxymethyl-2-methylpyrimidine diphosphate (R04509, EC 2.7.4.7). Catalysed by hydroxymethylpyrimidine/phosphomethylpyrimidine kinase: RO1_10530.
4) 4-Amino-5-hydroxymethyl-2-methylpyrimidine diphosphate + 4-Methyl-5-(2-phosphooxyethyl)thiazole <=> Thiamin monophosphate. 4-Amino-5-hydroxymethyl-2-methylpyrimidine diphosphate + 4-Methyl-5-(2-phosphooxyethyl)thiazole <=> Diphosphate + Thiamin monophosphate (R03223, EC 2.5.1.3). Catalysed by thiamine-phosphate pyrophosphorylase: RO1_02400, RO1_12680.

Reaction sequence 13:
1) 3-Phospho-D-glycerate <=> 3-Phosphonooxypyruvate. 3-Phospho-D-glycerate + NAD+ <=> 3-Phosphonooxypyruvate + NADH + H+ (R01513, EC 1.1.1.95). Catalysed by D-3-phosphoglycerate dehydrogenase / 2-oxoglutarate reductase: RO1_05310.
2) 3-Phosphonooxypyruvate <=> O-Phospho-L-serine. O-Phospho-L-serine + 2-Oxoglutarate <=> 3-Phosphonooxypyruvate + L-Glutamate (R04173, EC 2.6.1.52). Catalysed by phosphoserine aminotransferase: RO1_05300.
3) O-Phospho-L-serine <=> L-Serine. O-Phospho-L-serine + H2O <=> L-Serine + Orthophosphate (R00582, EC 3.1.3.3). Catalysed by phosphoserine / homoserine phosphotransferase: RO1_22950.

Reaction sequence 14:
1) L-Glutamate <=> L-Glutamyl 5-phosphate. ATP + L-Glutamate <=> ADP + L-Glutamyl 5-phosphate (R00239, EC 2.7.2.11). Catalysed by glutamate 5-kinase: RO1_13290.
2) L-Glutamyl 5-phosphate <=> L-Glutamate 5-semialdehyde. L-Glutamate 5-semialdehyde + Orthophosphate + NADP+ <=> L-Glutamyl 5-phosphate + NADPH + H+ (R03313, EC 1.2.1.41). Catalysed by glutamate-5-semialdehyde dehydrogenase: RO1_13320.
3) L-Glutamate 5-semialdehyde <=> (S)-1-Pyrroline-5-carboxylate. L-Glutamate 5-semialdehyde <=> (S)-1-Pyrroline-5-carboxylate + H2O (R03314). Non-enzymatic.
4) (S)-1-Pyrroline-5-carboxylate <=> L-Proline. L-Proline + NADP+ <=> (S)-1-Pyrroline-5-carboxylate + NADPH + H+ (R01251, EC 1.5.1.2). Catalysed by pyrroline-5-carboxylate reductase: RO1_21240.

Reaction sequence 15:
1) Carbamoyl phosphate + L-Ornithine <=> L-Citrulline. Carbamoyl phosphate + L-Ornithine <=> Orthophosphate + L-Citrulline (R01398, EC 2.1.3.3). Catalysed by ornithine carbamoyltransferase: RO1_32910.
2) L-Citrulline + L-Aspartate <=> N-(L-Arginino)succinate. ATP + L-Citrulline + L-Aspartate <=> AMP + Diphosphate + N-(L-Arginino)succinate (R01954, EC 6.3.4.5). Catalysed by argininosuccinate synthase: RO1_06310.
3) N-(L-Arginino)succinate <=> L-Arginine + Fumarate. N-(L-Arginino)succinate <=> Fumarate + L-Arginine (R01086, EC 4.3.2.1). Catalysed by argininosuccinate lyase: RO1_12970.

Reaction sequence 16 (genes listed for only part of it):
1) D-Glucose 1-phosphate <=> UDP-glucose. Reaction R00289. No gene is listed for this step.
2) UDP-glucose <=> Amylose. Reaction R00292. No gene is listed for this step.
3) From the substrate of step 1: D-Glucose 1-phosphate <=> ADP-glucose. ATP + D-Glucose 1-phosphate <=> Diphosphate + ADP-glucose (R00948, EC 2.7.7.27). Catalysed by glucose-1-phosphate adenylyltransferase: RO1_36730, RO1_36740.
4) ADP-glucose <=> Amylose. ADP-glucose + Amylose <=> ADP + Amylose (R02421, EC 2.4.1.21). Catalysed by starch synthase: RO1_12540, RO1_14950.
5) Amylose <=> Starch (R02110, EC 2.4.1.18). Catalysed by 1,4-alpha-glucan branching enzyme: RO1_31890.

Reaction sequence 17:
1) L-Serine <=> O-Acetyl-L-serine. L-Serine + Acetyl-CoA <=> O-Acetyl-L-serine + CoA (R00586, EC 2.3.1.30). Catalysed by serine O-acetyltransferase: RO1_22440.
2) O-Acetyl-L-serine + Hydrogen sulfide <=> L-Cysteine. O-Acetyl-L-serine + Hydrogen sulfide <=> L-Cysteine + Acetate (R00897, EC 2.5.1.47). Catalysed by cysteine synthase: RO1_42310.

Reaction sequence 18:
1) Acetyl-CoA <=> Acetyl phosphate. Acetyl-CoA + Orthophosphate <=> CoA + Acetyl phosphate (R00230, EC 2.3.1.8). Catalysed by phosphate acetyltransferase: RO1_01130.
2) Acetyl phosphate <=> Acetate. ATP + Acetate <=> ADP + Acetyl phosphate (R00315, EC 2.7.2.1). Catalysed by acetate kinase: RO1_22690.

Reaction sequence 19:
1) Starch <=> D-Glucose 1-phosphate. Starch + Orthophosphate <=> Amylose + D-Glucose 1-phosphate (R02111, EC 2.4.1.1). Catalysed by glycogen phosphorylase: RO1_03820, RO1_21540; 4-alpha-glucanotransferase: RO1_10860, RO1_25150; pullulanase: RO1_25680.
2) D-Glucose 1-phosphate <=> D-Glucose 6-phosphate (R08639, EC 5.4.2.2). Catalysed by phosphoglucomutase: RO1_18010, RO1_37000.

Reaction sequence 20 (genes listed for only part of it):
1) CO2 + D-Ribulose 1,5-bisphosphate <=> 3-Phospho-D-glycerate. Reaction R00024. No gene is listed for this step.
2) 3-Phospho-D-glycerate <=> 3-Phospho-D-glyceroyl phosphate. ATP + 3-Phospho-D-glycerate <=> ADP + 3-Phospho-D-glyceroyl phosphate (R01512, EC 2.7.2.3). Catalysed by phosphoglycerate kinase: RO1_27440.
3) 3-Phospho-D-glyceroyl phosphate <=> D-Glyceraldehyde 3-phosphate. D-Glyceraldehyde 3-phosphate + Orthophosphate + NAD+ <=> 3-Phospho-D-glyceroyl phosphate + NADH + H+ (R01061, EC 1.2.1.12). Catalysed by glyceraldehyde 3-phosphate dehydrogenase (phosphorylating): RO1_27430.
4) D-Glyceraldehyde 3-phosphate <=> Glycerone phosphate. Reaction R01015. No gene is listed for this step.
5) D-Glyceraldehyde 3-phosphate + Glycerone phosphate <=> D-Fructose 1,6-bisphosphate. D-Fructose 1,6-bisphosphate <=> Glycerone phosphate + D-Glyceraldehyde 3-phosphate (R01068, EC 4.1.2.13). Catalysed by fructose-bisphosphate aldolase, class II: RO1_24870.
6) D-Fructose 1,6-bisphosphate <=> D-Fructose 6-phosphate. D-Fructose 1,6-bisphosphate + H2O <=> D-Fructose 6-phosphate + Orthophosphate (R00762, EC 3.1.3.11). Catalysed by fructose-1,6-bisphosphatase III: RO1_05570.
7) D-Fructose 6-phosphate + D-Glyceraldehyde 3-phosphate <=> D-Erythrose 4-phosphate + D-Xylulose 5-phosphate. Reaction R01067 (RO1_01550, RO1_01560, RO1_27580, RO1_27590), as in step 1 of reaction sequence 4.
8) D-Erythrose 4-phosphate + Glycerone phosphate <=> Sedoheptulose 1,7-bisphosphate. Sedoheptulose 1,7-bisphosphate <=> Glycerone phosphate + D-Erythrose 4-phosphate (R01829, EC 4.1.2.13). Catalysed by fructose-bisphosphate aldolase, class II: RO1_24870.
9) From the product of step 7: D-Erythrose 4-phosphate + D-Fructose 6-phosphate <=> Sedoheptulose 7-phosphate + D-Glyceraldehyde 3-phosphate. Reaction R08575 (RO1_27570), as in step 2 of reaction sequence 4.
10) From the product of step 8: Sedoheptulose 1,7-bisphosphate <=> Sedoheptulose 7-phosphate. Reaction R01845. No gene is listed for this step.
11) Sedoheptulose 7-phosphate + D-Glyceraldehyde 3-phosphate <=> D-Ribose 5-phosphate + D-Xylulose 5-phosphate. Reaction R01641 (RO1_01550, RO1_01560, RO1_27580, RO1_27590), as in step 3 of reaction sequence 4.
12) D-Ribose 5-phosphate <=> D-Ribulose 5-phosphate. Reaction R01056 (RO1_39560), as in step 5 of reaction sequence 4.
13) From the product of step 11: D-Xylulose 5-phosphate <=> D-Ribulose 5-phosphate. Reaction R01529 (RO1_39460), as in step 4 of reaction sequence 4.
14) D-Ribulose 5-phosphate <=> D-Ribulose 1,5-bisphosphate. Reaction R01523. No gene is listed for this step.

Reaction sequence 21 (genes listed for only part of it):
1) Uroporphyrinogen III <=> Precorrin 2. 2 S-Adenosyl-L-methionine + Uroporphyrinogen III <=> 2 S-Adenosyl-L-homocysteine + Precorrin 2 (R03194, EC 2.1.1.107). Catalysed by uroporphyrin-III C-methyltransferase / precorrin-2 dehydrogenase / sirohydrochlorin ferrochelatase: RO1_41520.
2) Precorrin 2 <=> Sirohydrochlorin. Precorrin 2 + NAD+ <=> Sirohydrochlorin + NADH + H+ (R03947, EC 1.3.1.76). Catalysed by uroporphyrin-III C-methyltransferase / precorrin-2 dehydrogenase / sirohydrochlorin ferrochelatase: RO1_41520.
3) Sirohydrochlorin <=> Cobalt-sirohydrochlorin. Sirohydrochlorin + Cobalt ion <=> Cobalt-sirohydrochlorin + 2 H+ (R05807, EC 4.99.1.3). Catalysed by sirohydrochlorin cobaltochelatase: RO1_19340.
4) Cobalt-sirohydrochlorin <=> Cobalt-factor III. Reaction R05808. No gene is listed for this step.
5) Cobalt-factor III <=> Cobalt-precorrin 4. S-Adenosyl-L-methionine + Cobalt-factor III + Reduced acceptor <=> S-Adenosyl-L-homocysteine + Cobalt-precorrin 4 + Acceptor (R11580, EC 2.1.1.272). Catalysed by precorrin-3B C17-methyltransferase / cobalt-factor III methyltransferase: RO1_08380.
6) Cobalt-precorrin 4 <=> Cobalt-precorrin 5A. Cobalt-precorrin 4 + S-Adenosyl-L-methionine <=> Cobalt-precorrin 5A + S-Adenosyl-L-homocysteine (R05810, EC 2.1.1.271). Catalysed by precorrin-4/cobalt-precorrin-4 C11-methyltransferase: RO1_08360.
7) Cobalt-precorrin 5A <=> Cobalt-precorrin 5B. Cobalt-precorrin 5A + H2O <=> Cobalt-precorrin 5B + Acetaldehyde (R07772, EC 3.7.1.12). Catalysed by cobalt-precorrin 5A hydrolase: RO1_08370.
8) Cobalt-precorrin 5B <=> Cobalt-precorrin 6. Cobalt-precorrin 5B + S-Adenosyl-L-methionine <=> Cobalt-precorrin 6 + S-Adenosyl-L-homocysteine (R07773, EC 2.1.1.195). Catalysed by cobalt-precorrin-5B (C1)-methyltransferase: RO1_08350.
9) Cobalt-precorrin 6 <=> Cobalt-dihydro-precorrin 6. Reaction R05812. No gene is listed for this step.
10) Cobalt-dihydro-precorrin 6 <=> Cobalt-precorrin 7. Cobalt-dihydro-precorrin 6 + S-Adenosyl-L-methionine <=> Cobalt-precorrin 7 + S-Adenosyl-L-homocysteine + CO2 (R07774, EC 2.1.1.196). Catalysed by precorrin-6B C5,15-methyltransferase / cobalt-precorrin-6B C5,C15-methyltransferase: RO1_08390.
11) Cobalt-precorrin 7 <=> Cobalt-precorrin 8. Cobalt-precorrin 7 + S-Adenosyl-L-methionine <=> Cobalt-precorrin 8 + S-Adenosyl-L-homocysteine (R07775, EC 2.1.1.289). Catalysed by precorrin-6B C5,15-methyltransferase / cobalt-precorrin-6B C5,C15-methyltransferase: RO1_08390.
12) Cobalt-precorrin 8 <=> Cobyrinate. Reaction R05814. No gene is listed for this step.
13) Cobyrinate <=> Cob(II)yrinate a,c diamide. Cobyrinate + 2 L-Glutamine + 2 ATP + 2 H2O <=> Cob(II)yrinate a,c diamide + 2 L-Glutamate + 2 ADP + 2 Orthophosphate (R05815, EC 6.3.5.11). Catalysed by cobyrinic acid a,c-diamide synthase: RO1_08400.

Reaction sequence 22 (genes listed for only part of it):
1) 5-Phospho-alpha-D-ribose 1-diphosphate + L-Glutamine <=> 5-Phosphoribosylamine. 5-Phosphoribosylamine + Diphosphate + L-Glutamate <=> L-Glutamine + 5-Phospho-alpha-D-ribose 1-diphosphate + H2O (R01072, EC 2.4.2.14). Catalysed by amidophosphoribosyltransferase: RO1_27510.
2) 5-Phosphoribosylamine <=> 5'-Phosphoribosylglycinamide. ATP + 5-Phosphoribosylamine + Glycine <=> ADP + Orthophosphate + 5'-Phosphoribosylglycinamide (R04144, EC 6.3.4.13). Catalysed by phosphoribosylamine---glycine ligase: RO1_17720.
3) 5'-Phosphoribosylglycinamide <=> 5'-Phosphoribosyl-N-formylglycinamide. 10-Formyltetrahydrofolate + 5'-Phosphoribosylglycinamide <=> Tetrahydrofolate + 5'-Phosphoribosyl-N-formylglycinamide (R04325, EC 2.1.2.2). Catalysed by phosphoribosylglycinamide formyltransferase 1: RO1_17710.
4) 5'-Phosphoribosyl-N-formylglycinamide <=> 2-(Formamido)-N1-(5'-phosphoribosyl)acetamidine. ATP + 5'-Phosphoribosyl-N-formylglycinamide + L-Glutamine + H2O <=> ADP + Orthophosphate + 2-(Formamido)-N1-(5'-phosphoribosyl)acetamidine + L-Glutamate (R04463, EC 6.3.5.3). Catalysed by phosphoribosylformylglycinamidine synthase: RO1_27340.
5) 2-(Formamido)-N1-(5'-phosphoribosyl)acetamidine <=> Aminoimidazole ribotide. Reaction R04208. No gene is listed for this step.
6) Aminoimidazole ribotide <=> 5-Carboxyamino-1-(5-phospho-D-ribosyl)imidazole. Reaction R07404. No gene is listed for this step.
7) 5-Carboxyamino-1-(5-phospho-D-ribosyl)imidazole <=> 1-(5-Phospho-D-ribosyl)-5-amino-4-imidazolecarboxylate (R07405, EC 5.4.99.18). Catalysed by 5-(carboxyamino)imidazole ribonucleotide mutase: RO1_17690.
8) 1-(5-Phospho-D-ribosyl)-5-amino-4-imidazolecarboxylate <=> 1-(5'-Phosphoribosyl)-5-amino-4-(N-succinocarboxamide)-imidazole. ATP + 1-(5-Phospho-D-ribosyl)-5-amino-4-imidazolecarboxylate + L-Aspartate <=> ADP + Orthophosphate + 1-(5'-Phosphoribosyl)-5-amino-4-(N-succinocarboxamide)-imidazole (R04591, EC 6.3.2.6). Catalysed by phosphoribosylaminoimidazole-succinocarboxamide synthase: RO1_27500.
9) 1-(5'-Phosphoribosyl)-5-amino-4-(N-succinocarboxamide)-imidazole <=> 1-(5'-Phosphoribosyl)-5-amino-4-imidazolecarboxamide. 1-(5'-Phosphoribosyl)-5-amino-4-(N-succinocarboxamide)-imidazole <=> Fumarate + 1-(5'-Phosphoribosyl)-5-amino-4-imidazolecarboxamide (R04559, EC 4.3.2.2). Catalysed by adenylosuccinate lyase: RO1_27520.
10) 1-(5'-Phosphoribosyl)-5-amino-4-imidazolecarboxamide <=> 1-(5'-Phosphoribosyl)-5-formamido-4-imidazolecarboxamide. 10-Formyltetrahydrofolate + 1-(5'-Phosphoribosyl)-5-amino-4-imidazolecarboxamide <=> Tetrahydrofolate + 1-(5'-Phosphoribosyl)-5-formamido-4-imidazolecarboxamide (R04560, EC 2.1.2.3). Catalysed by phosphoribosylaminoimidazolecarboxamide formyltransferase / IMP cyclohydrolase: RO1_22650.
11) 1-(5'-Phosphoribosyl)-5-formamido-4-imidazolecarboxamide <=> IMP. IMP + H2O <=> 1-(5'-Phosphoribosyl)-5-formamido-4-imidazolecarboxamide (R01127, EC 3.5.4.10). Catalysed by phosphoribosylaminoimidazolecarboxamide formyltransferase / IMP cyclohydrolase: RO1_22650; IMP cyclohydrolase: RO1_22640.

Reaction sequence 23:
1) alpha-D-Glucose <=> alpha-D-Glucose 6-phosphate. ATP + alpha-D-Glucose <=> ADP + alpha-D-Glucose 6-phosphate (R01786, EC 2.7.1.2). Catalysed by glucokinase: RO1_41270, RO1_41480.
2) alpha-D-Glucose 6-phosphate <=> D-Fructose 6-phosphate (R13199, EC 5.3.1.9). Catalysed by glucose-6-phosphate isomerase: RO1_19460.
3) D-Fructose 6-phosphate <=> D-Fructose 1,6-bisphosphate. ATP + D-Fructose 6-phosphate <=> ADP + D-Fructose 1,6-bisphosphate (R00756, EC 2.7.1.11). Catalysed by 6-phosphofructokinase 1: RO1_25700; ATP-dependent phosphofructokinase / diphosphate-dependent phosphofructokinase: RO1_01220, RO1_04120.
4) D-Fructose 1,6-bisphosphate <=> Glycerone phosphate + D-Glyceraldehyde 3-phosphate. Reaction R01068 (RO1_24870), as in step 5 of reaction sequence 20.

This pathway is Metabolic pathways - Roseburia intestinalis XB6B4.
KEGG pathway rix01100
Class: Pathway map
